Water-water cycle in an organism or community that the file does not name (part 40 of 206)
Subsystem of Model Exported from COBRA Toolbox (emilpaulitz/PCM), a genome-scale metabolic model of an organism or community that the file does not name. It holds 4779 reactions and 70 genes.

932. photosystem II, EC 1.10.3.9
   2 H2O, water [chloroplast] + 4 H+, proton [chloroplast] + 4 Photon [chloroplast] + 2 Plastoquinone-9 [chloroplast] + 0.00847227 prot_G00024 [chloroplast] + 0.00585607 prot_G00137 [chloroplast] + 0.00852701 prot_G00232 [chloroplast] + 0.0043989 prot_G00284 [chloroplast] + 0.00411388 prot_G00503 [chloroplast] + 0.00354605 prot_G00579 [chloroplast] + 0.00334461 prot_G00816 [chloroplast] + 0.00747528 prot_G01199 [chloroplast] + 0.0106338 prot_G01365 [chloroplast] + 0.0106965 prot_G01588 [chloroplast] + 0.0170967 prot_G01601 [chloroplast] + 0.0033811 prot_G01765 [chloroplast] + 0.014829 prot_G01779 [chloroplast] + 0.0144323 prot_P56761 [chloroplast] + 0.00342562 prot_P56779 [chloroplast] + 0.00150243 prot_P56781 [chloroplast] + 0.0025454 prot_P56782 [chloroplast] + 0.00239724 prot_P56790 [chloroplast] + 0.00163125 prot_P60129 [chloroplast] + 0.00139477 prot_P61839 [chloroplast] + 0.00161446 prot_P62095 [chloroplast] + 0.00152104 prot_P62100 [chloroplast] + 0.00138054 prot_P62109 [chloroplast] + 0.00172321 prot_P62113 [chloroplast] => O2, oxygen [chloroplast] + 4 H+, proton [thylakoidLumen] + 2 Plastoquinol-9 [chloroplast]
   Genes: ATTanz_1_CG10360 and ATTanz_1_CG10430 and ATTanz_1_CG11030 and ATTanz_1_CG11360 and ATTanz_1_1G15490 and ATTanz_1_1G42390 and ATTanz_1_1G59910 and ATTanz_1_1G70640 and ATTanz_1_2G14190 and ATTanz_1_2G29960 and ATTanz_1_3G30260 and ATTanz_1_4G14150 and ATTanz_1_5G66040 and AtCg00070 and AtCg00080 and AtCg00220 and AtCg00270 and AtCg00300 and AtCg00550 and AtCg00560 and AtCg00570 and AtCg00580 and AtCg00690 and AtCg00700

933. photosystem II, EC 1.10.3.9
   2 H2O, water [chloroplast] + 4 H+, proton [chloroplast] + 4 Photon [chloroplast] + 2 Plastoquinone-9 [chloroplast] + 0.00847227 prot_G00024 [chloroplast] + 0.00585607 prot_G00137 [chloroplast] + 0.00852701 prot_G00232 [chloroplast] + 0.0043989 prot_G00284 [chloroplast] + 0.00411388 prot_G00503 [chloroplast] + 0.00354605 prot_G00579 [chloroplast] + 0.00334461 prot_G00816 [chloroplast] + 0.00747528 prot_G01199 [chloroplast] + 0.0106338 prot_G01365 [chloroplast] + 0.0033811 prot_G01568 [chloroplast] + 0.0106965 prot_G01588 [chloroplast] + 0.0170967 prot_G01731 [chloroplast] + 0.014829 prot_G01779 [chloroplast] + 0.0144323 prot_P56761 [chloroplast] + 0.00342562 prot_P56779 [chloroplast] + 0.00150243 prot_P56781 [chloroplast] + 0.0025454 prot_P56782 [chloroplast] + 0.00239724 prot_P56790 [chloroplast] + 0.00163125 prot_P60129 [chloroplast] + 0.00139477 prot_P61839 [chloroplast] + 0.00161446 prot_P62095 [chloroplast] + 0.00152104 prot_P62100 [chloroplast] + 0.00138054 prot_P62109 [chloroplast] + 0.00172321 prot_P62113 [chloroplast] => O2, oxygen [chloroplast] + 4 H+, proton [thylakoidLumen] + 2 Plastoquinol-9 [chloroplast]
   Genes: ATTanz_1_CG10360 and ATTanz_1_CG10430 and ATTanz_1_CG10940 and ATTanz_1_CG11450 and ATTanz_1_1G15490 and ATTanz_1_1G42390 and ATTanz_1_1G59910 and ATTanz_1_1G70640 and ATTanz_1_2G14190 and ATTanz_1_2G29960 and ATTanz_1_3G30260 and ATTanz_1_4G14150 and ATTanz_1_5G66040 and AtCg00070 and AtCg00080 and AtCg00220 and AtCg00270 and AtCg00300 and AtCg00550 and AtCg00560 and AtCg00570 and AtCg00580 and AtCg00690 and AtCg00700

934. photosystem II, EC 1.10.3.9
   2 H2O, water [chloroplast] + 4 H+, proton [chloroplast] + 4 Photon [chloroplast] + 2 Plastoquinone-9 [chloroplast] + 0.00847227 prot_G00024 [chloroplast] + 0.00585607 prot_G00137 [chloroplast] + 0.00852701 prot_G00232 [chloroplast] + 0.0043989 prot_G00284 [chloroplast] + 0.00411388 prot_G00503 [chloroplast] + 0.00354605 prot_G00579 [chloroplast] + 0.00334461 prot_G00816 [chloroplast] + 0.00721216 prot_G01079 [chloroplast] + 0.0106338 prot_G01365 [chloroplast] + 0.0033811 prot_G01568 [chloroplast] + 0.0170967 prot_G01639 [chloroplast] + 0.0266649 prot_G01696 [chloroplast] + 0.0118793 prot_G01761 [chloroplast] + 0.0144323 prot_P56761 [chloroplast] + 0.00342562 prot_P56779 [chloroplast] + 0.00150243 prot_P56781 [chloroplast] + 0.0025454 prot_P56782 [chloroplast] + 0.00239724 prot_P56790 [chloroplast] + 0.00163125 prot_P60129 [chloroplast] + 0.00139477 prot_P61839 [chloroplast] + 0.00161446 prot_P62095 [chloroplast] + 0.00152104 prot_P62100 [chloroplast] + 0.00138054 prot_P62109 [chloroplast] + 0.00172321 prot_P62113 [chloroplast] => O2, oxygen [chloroplast] + 4 H+, proton [thylakoidLumen] + 2 Plastoquinol-9 [chloroplast]
   Genes: ATTanz_1_CG10590 and ATTanz_1_CG10930 and ATTanz_1_CG10940 and ATTanz_1_CG12230 and ATTanz_1_1G15490 and ATTanz_1_1G42390 and ATTanz_1_1G59910 and ATTanz_1_1G70640 and ATTanz_1_2G14190 and ATTanz_1_2G29960 and ATTanz_1_3G30260 and ATTanz_1_4G28350 and ATTanz_1_5G66040 and AtCg00070 and AtCg00080 and AtCg00220 and AtCg00270 and AtCg00300 and AtCg00550 and AtCg00560 and AtCg00570 and AtCg00580 and AtCg00690 and AtCg00700

935. photosystem II, EC 1.10.3.9
   2 H2O, water [chloroplast] + 4 H+, proton [chloroplast] + 4 Photon [chloroplast] + 2 Plastoquinone-9 [chloroplast] + 0.00847227 prot_G00024 [chloroplast] + 0.00585607 prot_G00137 [chloroplast] + 0.00852701 prot_G00232 [chloroplast] + 0.0043989 prot_G00284 [chloroplast] + 0.00411388 prot_G00503 [chloroplast] + 0.00354605 prot_G00579 [chloroplast] + 0.00334461 prot_G00816 [chloroplast] + 0.00747528 prot_G01199 [chloroplast] + 0.0106338 prot_G01365 [chloroplast] + 0.0106965 prot_G01588 [chloroplast] + 0.0170967 prot_G01639 [chloroplast] + 0.0033811 prot_G01722 [chloroplast] + 0.014829 prot_G01779 [chloroplast] + 0.0144323 prot_P56761 [chloroplast] + 0.00342562 prot_P56779 [chloroplast] + 0.00150243 prot_P56781 [chloroplast] + 0.0025454 prot_P56782 [chloroplast] + 0.00239724 prot_P56790 [chloroplast] + 0.00163125 prot_P60129 [chloroplast] + 0.00139477 prot_P61839 [chloroplast] + 0.00161446 prot_P62095 [chloroplast] + 0.00152104 prot_P62100 [chloroplast] + 0.00138054 prot_P62109 [chloroplast] + 0.00172321 prot_P62113 [chloroplast] => O2, oxygen [chloroplast] + 4 H+, proton [thylakoidLumen] + 2 Plastoquinol-9 [chloroplast]
   Genes: ATTanz_1_CG10360 and ATTanz_1_CG10430 and ATTanz_1_CG10930 and ATTanz_1_CG11460 and ATTanz_1_1G15490 and ATTanz_1_1G42390 and ATTanz_1_1G59910 and ATTanz_1_1G70640 and ATTanz_1_2G14190 and ATTanz_1_2G29960 and ATTanz_1_3G30260 and ATTanz_1_4G14150 and ATTanz_1_5G66040 and AtCg00070 and AtCg00080 and AtCg00220 and AtCg00270 and AtCg00300 and AtCg00550 and AtCg00560 and AtCg00570 and AtCg00580 and AtCg00690 and AtCg00700

936. photosystem II, EC 1.10.3.9
   2 H2O, water [chloroplast] + 4 H+, proton [chloroplast] + 4 Photon [chloroplast] + 2 Plastoquinone-9 [chloroplast] + 0.00847227 prot_G00024 [chloroplast] + 0.00585607 prot_G00137 [chloroplast] + 0.00852701 prot_G00232 [chloroplast] + 0.0043989 prot_G00284 [chloroplast] + 0.00411388 prot_G00503 [chloroplast] + 0.00354605 prot_G00579 [chloroplast] + 0.00334461 prot_G00816 [chloroplast] + 0.00747528 prot_G01199 [chloroplast] + 0.0106338 prot_G01365 [chloroplast] + 0.0118793 prot_G01589 [chloroplast] + 0.0033811 prot_G01636 [chloroplast] + 0.0170967 prot_G01673 [chloroplast] + 0.0266649 prot_G01696 [chloroplast] + 0.0144323 prot_P56761 [chloroplast] + 0.00342562 prot_P56779 [chloroplast] + 0.00150243 prot_P56781 [chloroplast] + 0.0025454 prot_P56782 [chloroplast] + 0.00239724 prot_P56790 [chloroplast] + 0.00163125 prot_P60129 [chloroplast] + 0.00139477 prot_P61839 [chloroplast] + 0.00161446 prot_P62095 [chloroplast] + 0.00152104 prot_P62100 [chloroplast] + 0.00138054 prot_P62109 [chloroplast] + 0.00172321 prot_P62113 [chloroplast] => O2, oxygen [chloroplast] + 4 H+, proton [thylakoidLumen] + 2 Plastoquinol-9 [chloroplast]
   Genes: ATTanz_1_CG10300 and ATTanz_1_CG10590 and ATTanz_1_CG11040 and ATTanz_1_CG11250 and ATTanz_1_1G15490 and ATTanz_1_1G42390 and ATTanz_1_1G59910 and ATTanz_1_1G70640 and ATTanz_1_2G14190 and ATTanz_1_2G29960 and ATTanz_1_3G30260 and ATTanz_1_4G14150 and ATTanz_1_5G66040 and AtCg00070 and AtCg00080 and AtCg00220 and AtCg00270 and AtCg00300 and AtCg00550 and AtCg00560 and AtCg00570 and AtCg00580 and AtCg00690 and AtCg00700

937. photosystem II, EC 1.10.3.9
   2 H2O, water [chloroplast] + 4 H+, proton [chloroplast] + 4 Photon [chloroplast] + 2 Plastoquinone-9 [chloroplast] + 0.00847227 prot_G00024 [chloroplast] + 0.00585607 prot_G00137 [chloroplast] + 0.00852701 prot_G00232 [chloroplast] + 0.0043989 prot_G00284 [chloroplast] + 0.00411388 prot_G00503 [chloroplast] + 0.00354605 prot_G00579 [chloroplast] + 0.00334461 prot_G00816 [chloroplast] + 0.00747528 prot_G01199 [chloroplast] + 0.0106338 prot_G01365 [chloroplast] + 0.0118793 prot_G01589 [chloroplast] + 0.0170967 prot_G01601 [chloroplast] + 0.0033811 prot_G01664 [chloroplast] + 0.0266649 prot_G01696 [chloroplast] + 0.0144323 prot_P56761 [chloroplast] + 0.00342562 prot_P56779 [chloroplast] + 0.00150243 prot_P56781 [chloroplast] + 0.0025454 prot_P56782 [chloroplast] + 0.00239724 prot_P56790 [chloroplast] + 0.00163125 prot_P60129 [chloroplast] + 0.00139477 prot_P61839 [chloroplast] + 0.00161446 prot_P62095 [chloroplast] + 0.00152104 prot_P62100 [chloroplast] + 0.00138054 prot_P62109 [chloroplast] + 0.00172321 prot_P62113 [chloroplast] => O2, oxygen [chloroplast] + 4 H+, proton [thylakoidLumen] + 2 Plastoquinol-9 [chloroplast]
   Genes: ATTanz_1_CG10300 and ATTanz_1_CG10590 and ATTanz_1_CG11030 and ATTanz_1_CG11260 and ATTanz_1_1G15490 and ATTanz_1_1G42390 and ATTanz_1_1G59910 and ATTanz_1_1G70640 and ATTanz_1_2G14190 and ATTanz_1_2G29960 and ATTanz_1_3G30260 and ATTanz_1_4G14150 and ATTanz_1_5G66040 and AtCg00070 and AtCg00080 and AtCg00220 and AtCg00270 and AtCg00300 and AtCg00550 and AtCg00560 and AtCg00570 and AtCg00580 and AtCg00690 and AtCg00700

938. photosystem II, EC 1.10.3.9
   2 H2O, water [chloroplast] + 4 H+, proton [chloroplast] + 4 Photon [chloroplast] + 2 Plastoquinone-9 [chloroplast] + 0.00847227 prot_G00024 [chloroplast] + 0.00585607 prot_G00137 [chloroplast] + 0.00852701 prot_G00232 [chloroplast] + 0.0043989 prot_G00284 [chloroplast] + 0.00411388 prot_G00503 [chloroplast] + 0.00354605 prot_G00579 [chloroplast] + 0.00334461 prot_G00816 [chloroplast] + 0.00747528 prot_G01199 [chloroplast] + 0.0106338 prot_G01365 [chloroplast] + 0.0033811 prot_G01568 [chloroplast] + 0.0118793 prot_G01589 [chloroplast] + 0.0266649 prot_G01696 [chloroplast] + 0.0167511 prot_G01767 [chloroplast] + 0.0144323 prot_P56761 [chloroplast] + 0.00342562 prot_P56779 [chloroplast] + 0.00150243 prot_P56781 [chloroplast] + 0.0025454 prot_P56782 [chloroplast] + 0.00239724 prot_P56790 [chloroplast] + 0.00163125 prot_P60129 [chloroplast] + 0.00139477 prot_P61839 [chloroplast] + 0.00161446 prot_P62095 [chloroplast] + 0.00152104 prot_P62100 [chloroplast] + 0.00138054 prot_P62109 [chloroplast] + 0.00172321 prot_P62113 [chloroplast] => O2, oxygen [chloroplast] + 4 H+, proton [thylakoidLumen] + 2 Plastoquinol-9 [chloroplast]
   Genes: ATTanz_1_CG10300 and ATTanz_1_CG10590 and ATTanz_1_CG10940 and ATTanz_1_CG11350 and ATTanz_1_1G15490 and ATTanz_1_1G42390 and ATTanz_1_1G59910 and ATTanz_1_1G70640 and ATTanz_1_2G14190 and ATTanz_1_2G29960 and ATTanz_1_3G30260 and ATTanz_1_4G14150 and ATTanz_1_5G66040 and AtCg00070 and AtCg00080 and AtCg00220 and AtCg00270 and AtCg00300 and AtCg00550 and AtCg00560 and AtCg00570 and AtCg00580 and AtCg00690 and AtCg00700

939. photosystem II, EC 1.10.3.9
   2 H2O, water [chloroplast] + 4 H+, proton [chloroplast] + 4 Photon [chloroplast] + 2 Plastoquinone-9 [chloroplast] + 0.00847227 prot_G00024 [chloroplast] + 0.00585607 prot_G00137 [chloroplast] + 0.00852701 prot_G00232 [chloroplast] + 0.0043989 prot_G00284 [chloroplast] + 0.00411388 prot_G00503 [chloroplast] + 0.00354605 prot_G00579 [chloroplast] + 0.00334461 prot_G00816 [chloroplast] + 0.00747528 prot_G01199 [chloroplast] + 0.0106338 prot_G01365 [chloroplast] + 0.0118793 prot_G01589 [chloroplast] + 0.0170967 prot_G01639 [chloroplast] + 0.0266649 prot_G01696 [chloroplast] + 0.0033811 prot_G01765 [chloroplast] + 0.0144323 prot_P56761 [chloroplast] + 0.00342562 prot_P56779 [chloroplast] + 0.00150243 prot_P56781 [chloroplast] + 0.0025454 prot_P56782 [chloroplast] + 0.00239724 prot_P56790 [chloroplast] + 0.00163125 prot_P60129 [chloroplast] + 0.00139477 prot_P61839 [chloroplast] + 0.00161446 prot_P62095 [chloroplast] + 0.00152104 prot_P62100 [chloroplast] + 0.00138054 prot_P62109 [chloroplast] + 0.00172321 prot_P62113 [chloroplast] => O2, oxygen [chloroplast] + 4 H+, proton [thylakoidLumen] + 2 Plastoquinol-9 [chloroplast]
   Genes: ATTanz_1_CG10300 and ATTanz_1_CG10590 and ATTanz_1_CG10930 and ATTanz_1_CG11360 and ATTanz_1_1G15490 and ATTanz_1_1G42390 and ATTanz_1_1G59910 and ATTanz_1_1G70640 and ATTanz_1_2G14190 and ATTanz_1_2G29960 and ATTanz_1_3G30260 and ATTanz_1_4G14150 and ATTanz_1_5G66040 and AtCg00070 and AtCg00080 and AtCg00220 and AtCg00270 and AtCg00300 and AtCg00550 and AtCg00560 and AtCg00570 and AtCg00580 and AtCg00690 and AtCg00700

940. photosystem II, EC 1.10.3.9
   2 H2O, water [chloroplast] + 4 H+, proton [chloroplast] + 4 Photon [chloroplast] + 2 Plastoquinone-9 [chloroplast] + 0.00847227 prot_G00024 [chloroplast] + 0.00585607 prot_G00137 [chloroplast] + 0.00852701 prot_G00232 [chloroplast] + 0.0043989 prot_G00284 [chloroplast] + 0.00411388 prot_G00503 [chloroplast] + 0.00354605 prot_G00579 [chloroplast] + 0.00334461 prot_G00816 [chloroplast] + 0.00747528 prot_G01199 [chloroplast] + 0.0106338 prot_G01365 [chloroplast] + 0.0266649 prot_G01619 [chloroplast] + 0.0033811 prot_G01636 [chloroplast] + 0.0118793 prot_G01706 [chloroplast] + 0.0170967 prot_G01731 [chloroplast] + 0.0144323 prot_P56761 [chloroplast] + 0.00342562 prot_P56779 [chloroplast] + 0.00150243 prot_P56781 [chloroplast] + 0.0025454 prot_P56782 [chloroplast] + 0.00239724 prot_P56790 [chloroplast] + 0.00163125 prot_P60129 [chloroplast] + 0.00139477 prot_P61839 [chloroplast] + 0.00161446 prot_P62095 [chloroplast] + 0.00152104 prot_P62100 [chloroplast] + 0.00138054 prot_P62109 [chloroplast] + 0.00172321 prot_P62113 [chloroplast] => O2, oxygen [chloroplast] + 4 H+, proton [thylakoidLumen] + 2 Plastoquinol-9 [chloroplast]
   Genes: ATTanz_1_CG10190 and ATTanz_1_CG10500 and ATTanz_1_CG11040 and ATTanz_1_CG11450 and ATTanz_1_1G15490 and ATTanz_1_1G42390 and ATTanz_1_1G59910 and ATTanz_1_1G70640 and ATTanz_1_2G14190 and ATTanz_1_2G29960 and ATTanz_1_3G30260 and ATTanz_1_4G14150 and ATTanz_1_5G66040 and AtCg00070 and AtCg00080 and AtCg00220 and AtCg00270 and AtCg00300 and AtCg00550 and AtCg00560 and AtCg00570 and AtCg00580 and AtCg00690 and AtCg00700

941. photosystem II, EC 1.10.3.9
   2 H2O, water [chloroplast] + 4 H+, proton [chloroplast] + 4 Photon [chloroplast] + 2 Plastoquinone-9 [chloroplast] + 0.00847227 prot_G00024 [chloroplast] + 0.00585607 prot_G00137 [chloroplast] + 0.00852701 prot_G00232 [chloroplast] + 0.0043989 prot_G00284 [chloroplast] + 0.00411388 prot_G00503 [chloroplast] + 0.00354605 prot_G00579 [chloroplast] + 0.00334461 prot_G00816 [chloroplast] + 0.00747528 prot_G01199 [chloroplast] + 0.0106338 prot_G01365 [chloroplast] + 0.0170967 prot_G01601 [chloroplast] + 0.0266649 prot_G01619 [chloroplast] + 0.0118793 prot_G01706 [chloroplast] + 0.0033811 prot_G01722 [chloroplast] + 0.0144323 prot_P56761 [chloroplast] + 0.00342562 prot_P56779 [chloroplast] + 0.00150243 prot_P56781 [chloroplast] + 0.0025454 prot_P56782 [chloroplast] + 0.00239724 prot_P56790 [chloroplast] + 0.00163125 prot_P60129 [chloroplast] + 0.00139477 prot_P61839 [chloroplast] + 0.00161446 prot_P62095 [chloroplast] + 0.00152104 prot_P62100 [chloroplast] + 0.00138054 prot_P62109 [chloroplast] + 0.00172321 prot_P62113 [chloroplast] => O2, oxygen [chloroplast] + 4 H+, proton [thylakoidLumen] + 2 Plastoquinol-9 [chloroplast]
   Genes: ATTanz_1_CG10190 and ATTanz_1_CG10500 and ATTanz_1_CG11030 and ATTanz_1_CG11460 and ATTanz_1_1G15490 and ATTanz_1_1G42390 and ATTanz_1_1G59910 and ATTanz_1_1G70640 and ATTanz_1_2G14190 and ATTanz_1_2G29960 and ATTanz_1_3G30260 and ATTanz_1_4G14150 and ATTanz_1_5G66040 and AtCg00070 and AtCg00080 and AtCg00220 and AtCg00270 and AtCg00300 and AtCg00550 and AtCg00560 and AtCg00570 and AtCg00580 and AtCg00690 and AtCg00700

942. photosystem II, EC 1.10.3.9
   2 H2O, water [chloroplast] + 4 H+, proton [chloroplast] + 4 Photon [chloroplast] + 2 Plastoquinone-9 [chloroplast] + 0.00847227 prot_G00024 [chloroplast] + 0.00585607 prot_G00137 [chloroplast] + 0.00852701 prot_G00232 [chloroplast] + 0.0043989 prot_G00284 [chloroplast] + 0.00411388 prot_G00503 [chloroplast] + 0.00354605 prot_G00579 [chloroplast] + 0.00334461 prot_G00816 [chloroplast] + 0.00747528 prot_G01199 [chloroplast] + 0.0106338 prot_G01365 [chloroplast] + 0.0170967 prot_G01601 [chloroplast] + 0.0033811 prot_G01684 [chloroplast] + 0.0266649 prot_G01698 [chloroplast] + 0.0118793 prot_G01726 [chloroplast] + 0.0144323 prot_P56761 [chloroplast] + 0.00342562 prot_P56779 [chloroplast] + 0.00150243 prot_P56781 [chloroplast] + 0.0025454 prot_P56782 [chloroplast] + 0.00239724 prot_P56790 [chloroplast] + 0.00163125 prot_P60129 [chloroplast] + 0.00139477 prot_P61839 [chloroplast] + 0.00161446 prot_P62095 [chloroplast] + 0.00152104 prot_P62100 [chloroplast] + 0.00138054 prot_P62109 [chloroplast] + 0.00172321 prot_P62113 [chloroplast] => O2, oxygen [chloroplast] + 4 H+, proton [thylakoidLumen] + 2 Plastoquinol-9 [chloroplast]
   Genes: ATTanz_1_CG10040 and ATTanz_1_CG10540 and ATTanz_1_CG11030 and ATTanz_1_CG11570 and ATTanz_1_1G15490 and ATTanz_1_1G42390 and ATTanz_1_1G59910 and ATTanz_1_1G70640 and ATTanz_1_2G14190 and ATTanz_1_2G29960 and ATTanz_1_3G30260 and ATTanz_1_4G14150 and ATTanz_1_5G66040 and AtCg00070 and AtCg00080 and AtCg00220 and AtCg00270 and AtCg00300 and AtCg00550 and AtCg00560 and AtCg00570 and AtCg00580 and AtCg00690 and AtCg00700

943. photosystem II, EC 1.10.3.9
   2 H2O, water [chloroplast] + 4 H+, proton [chloroplast] + 4 Photon [chloroplast] + 2 Plastoquinone-9 [chloroplast] + 0.00847227 prot_G00024 [chloroplast] + 0.00585607 prot_G00137 [chloroplast] + 0.00852701 prot_G00232 [chloroplast] + 0.0043989 prot_G00284 [chloroplast] + 0.00411388 prot_G00503 [chloroplast] + 0.00354605 prot_G00579 [chloroplast] + 0.00334461 prot_G00816 [chloroplast] + 0.00747528 prot_G01199 [chloroplast] + 0.0106338 prot_G01365 [chloroplast] + 0.0118793 prot_G01726 [chloroplast] + 0.0033811 prot_G01765 [chloroplast] + 0.0167511 prot_G01767 [chloroplast] + 0.014829 prot_G01779 [chloroplast] + 0.0144323 prot_P56761 [chloroplast] + 0.00342562 prot_P56779 [chloroplast] + 0.00150243 prot_P56781 [chloroplast] + 0.0025454 prot_P56782 [chloroplast] + 0.00239724 prot_P56790 [chloroplast] + 0.00163125 prot_P60129 [chloroplast] + 0.00139477 prot_P61839 [chloroplast] + 0.00161446 prot_P62095 [chloroplast] + 0.00152104 prot_P62100 [chloroplast] + 0.00138054 prot_P62109 [chloroplast] + 0.00172321 prot_P62113 [chloroplast] => O2, oxygen [chloroplast] + 4 H+, proton [thylakoidLumen] + 2 Plastoquinol-9 [chloroplast]
   Genes: ATTanz_1_CG10040 and ATTanz_1_CG10430 and ATTanz_1_CG11350 and ATTanz_1_CG11360 and ATTanz_1_1G15490 and ATTanz_1_1G42390 and ATTanz_1_1G59910 and ATTanz_1_1G70640 and ATTanz_1_2G14190 and ATTanz_1_2G29960 and ATTanz_1_3G30260 and ATTanz_1_4G14150 and ATTanz_1_5G66040 and AtCg00070 and AtCg00080 and AtCg00220 and AtCg00270 and AtCg00300 and AtCg00550 and AtCg00560 and AtCg00570 and AtCg00580 and AtCg00690 and AtCg00700

944. photosystem II, EC 1.10.3.9
   2 H2O, water [chloroplast] + 4 H+, proton [chloroplast] + 4 Photon [chloroplast] + 2 Plastoquinone-9 [chloroplast] + 0.00847227 prot_G00024 [chloroplast] + 0.00585607 prot_G00137 [chloroplast] + 0.00852701 prot_G00232 [chloroplast] + 0.0043989 prot_G00284 [chloroplast] + 0.00411388 prot_G00503 [chloroplast] + 0.00354605 prot_G00579 [chloroplast] + 0.00334461 prot_G00816 [chloroplast] + 0.00747528 prot_G01199 [chloroplast] + 0.0106338 prot_G01365 [chloroplast] + 0.0033811 prot_G01664 [chloroplast] + 0.0118793 prot_G01726 [chloroplast] + 0.0170967 prot_G01731 [chloroplast] + 0.014829 prot_G01779 [chloroplast] + 0.0144323 prot_P56761 [chloroplast] + 0.00342562 prot_P56779 [chloroplast] + 0.00150243 prot_P56781 [chloroplast] + 0.0025454 prot_P56782 [chloroplast] + 0.00239724 prot_P56790 [chloroplast] + 0.00163125 prot_P60129 [chloroplast] + 0.00139477 prot_P61839 [chloroplast] + 0.00161446 prot_P62095 [chloroplast] + 0.00152104 prot_P62100 [chloroplast] + 0.00138054 prot_P62109 [chloroplast] + 0.00172321 prot_P62113 [chloroplast] => O2, oxygen [chloroplast] + 4 H+, proton [thylakoidLumen] + 2 Plastoquinol-9 [chloroplast]
   Genes: ATTanz_1_CG10040 and ATTanz_1_CG10430 and ATTanz_1_CG11260 and ATTanz_1_CG11450 and ATTanz_1_1G15490 and ATTanz_1_1G42390 and ATTanz_1_1G59910 and ATTanz_1_1G70640 and ATTanz_1_2G14190 and ATTanz_1_2G29960 and ATTanz_1_3G30260 and ATTanz_1_4G14150 and ATTanz_1_5G66040 and AtCg00070 and AtCg00080 and AtCg00220 and AtCg00270 and AtCg00300 and AtCg00550 and AtCg00560 and AtCg00570 and AtCg00580 and AtCg00690 and AtCg00700

945. photosystem II, EC 1.10.3.9
   2 H2O, water [chloroplast] + 4 H+, proton [chloroplast] + 4 Photon [chloroplast] + 2 Plastoquinone-9 [chloroplast] + 0.00847227 prot_G00024 [chloroplast] + 0.00585607 prot_G00137 [chloroplast] + 0.00852701 prot_G00232 [chloroplast] + 0.0043989 prot_G00284 [chloroplast] + 0.00411388 prot_G00503 [chloroplast] + 0.00354605 prot_G00579 [chloroplast] + 0.00334461 prot_G00816 [chloroplast] + 0.00721216 prot_G01079 [chloroplast] + 0.0106338 prot_G01365 [chloroplast] + 0.0162694 prot_G01576 [chloroplast] + 0.0266649 prot_G01698 [chloroplast] + 0.0033811 prot_G01740 [chloroplast] + 0.0118793 prot_G01761 [chloroplast] + 0.0144323 prot_P56761 [chloroplast] + 0.00342562 prot_P56779 [chloroplast] + 0.00150243 prot_P56781 [chloroplast] + 0.0025454 prot_P56782 [chloroplast] + 0.00239724 prot_P56790 [chloroplast] + 0.00163125 prot_P60129 [chloroplast] + 0.00139477 prot_P61839 [chloroplast] + 0.00161446 prot_P62095 [chloroplast] + 0.00152104 prot_P62100 [chloroplast] + 0.00138054 prot_P62109 [chloroplast] + 0.00172321 prot_P62113 [chloroplast] => O2, oxygen [chloroplast] + 4 H+, proton [thylakoidLumen] + 2 Plastoquinol-9 [chloroplast]
   Genes: ATTanz_1_CG10540 and ATTanz_1_CG10730 and ATTanz_1_CG11160 and ATTanz_1_CG12230 and ATTanz_1_1G15490 and ATTanz_1_1G42390 and ATTanz_1_1G59910 and ATTanz_1_1G70640 and ATTanz_1_2G14190 and ATTanz_1_2G29960 and ATTanz_1_3G30260 and ATTanz_1_4G28350 and ATTanz_1_5G66040 and AtCg00070 and AtCg00080 and AtCg00220 and AtCg00270 and AtCg00300 and AtCg00550 and AtCg00560 and AtCg00570 and AtCg00580 and AtCg00690 and AtCg00700

946. photosystem II, EC 1.10.3.9
   2 H2O, water [chloroplast] + 4 H+, proton [chloroplast] + 4 Photon [chloroplast] + 2 Plastoquinone-9 [chloroplast] + 0.00847227 prot_G00024 [chloroplast] + 0.00585607 prot_G00137 [chloroplast] + 0.00852701 prot_G00232 [chloroplast] + 0.0043989 prot_G00284 [chloroplast] + 0.00411388 prot_G00503 [chloroplast] + 0.00354605 prot_G00579 [chloroplast] + 0.00334461 prot_G00816 [chloroplast] + 0.00747528 prot_G01199 [chloroplast] + 0.0106338 prot_G01365 [chloroplast] + 0.0170967 prot_G01673 [chloroplast] + 0.0033811 prot_G01722 [chloroplast] + 0.0118793 prot_G01726 [chloroplast] + 0.014829 prot_G01779 [chloroplast] + 0.0144323 prot_P56761 [chloroplast] + 0.00342562 prot_P56779 [chloroplast] + 0.00150243 prot_P56781 [chloroplast] + 0.0025454 prot_P56782 [chloroplast] + 0.00239724 prot_P56790 [chloroplast] + 0.00163125 prot_P60129 [chloroplast] + 0.00139477 prot_P61839 [chloroplast] + 0.00161446 prot_P62095 [chloroplast] + 0.00152104 prot_P62100 [chloroplast] + 0.00138054 prot_P62109 [chloroplast] + 0.00172321 prot_P62113 [chloroplast] => O2, oxygen [chloroplast] + 4 H+, proton [thylakoidLumen] + 2 Plastoquinol-9 [chloroplast]
   Genes: ATTanz_1_CG10040 and ATTanz_1_CG10430 and ATTanz_1_CG11250 and ATTanz_1_CG11460 and ATTanz_1_1G15490 and ATTanz_1_1G42390 and ATTanz_1_1G59910 and ATTanz_1_1G70640 and ATTanz_1_2G14190 and ATTanz_1_2G29960 and ATTanz_1_3G30260 and ATTanz_1_4G14150 and ATTanz_1_5G66040 and AtCg00070 and AtCg00080 and AtCg00220 and AtCg00270 and AtCg00300 and AtCg00550 and AtCg00560 and AtCg00570 and AtCg00580 and AtCg00690 and AtCg00700

947. photosystem II, EC 1.10.3.9
   2 H2O, water [chloroplast] + 4 H+, proton [chloroplast] + 4 Photon [chloroplast] + 2 Plastoquinone-9 [chloroplast] + 0.00847227 prot_G00024 [chloroplast] + 0.00585607 prot_G00137 [chloroplast] + 0.00852701 prot_G00232 [chloroplast] + 0.0043989 prot_G00284 [chloroplast] + 0.00411388 prot_G00503 [chloroplast] + 0.00354605 prot_G00579 [chloroplast] + 0.00334461 prot_G00816 [chloroplast] + 0.00747528 prot_G01199 [chloroplast] + 0.0106338 prot_G01365 [chloroplast] + 0.0106965 prot_G01588 [chloroplast] + 0.0266649 prot_G01619 [chloroplast] + 0.0170967 prot_G01717 [chloroplast] + 0.0033811 prot_G01740 [chloroplast] + 0.0144323 prot_P56761 [chloroplast] + 0.00342562 prot_P56779 [chloroplast] + 0.00150243 prot_P56781 [chloroplast] + 0.0025454 prot_P56782 [chloroplast] + 0.00239724 prot_P56790 [chloroplast] + 0.00163125 prot_P60129 [chloroplast] + 0.00139477 prot_P61839 [chloroplast] + 0.00161446 prot_P62095 [chloroplast] + 0.00152104 prot_P62100 [chloroplast] + 0.00138054 prot_P62109 [chloroplast] + 0.00172321 prot_P62113 [chloroplast] => O2, oxygen [chloroplast] + 4 H+, proton [thylakoidLumen] + 2 Plastoquinol-9 [chloroplast]
   Genes: ATTanz_1_CG10360 and ATTanz_1_CG10500 and ATTanz_1_CG11150 and ATTanz_1_CG11160 and ATTanz_1_1G15490 and ATTanz_1_1G42390 and ATTanz_1_1G59910 and ATTanz_1_1G70640 and ATTanz_1_2G14190 and ATTanz_1_2G29960 and ATTanz_1_3G30260 and ATTanz_1_4G14150 and ATTanz_1_5G66040 and AtCg00070 and AtCg00080 and AtCg00220 and AtCg00270 and AtCg00300 and AtCg00550 and AtCg00560 and AtCg00570 and AtCg00580 and AtCg00690 and AtCg00700

948. photosystem II, EC 1.10.3.9
   2 H2O, water [chloroplast] + 4 H+, proton [chloroplast] + 4 Photon [chloroplast] + 2 Plastoquinone-9 [chloroplast] + 0.00847227 prot_G00024 [chloroplast] + 0.00585607 prot_G00137 [chloroplast] + 0.00852701 prot_G00232 [chloroplast] + 0.0043989 prot_G00284 [chloroplast] + 0.00411388 prot_G00503 [chloroplast] + 0.00354605 prot_G00579 [chloroplast] + 0.00334461 prot_G00816 [chloroplast] + 0.00747528 prot_G01199 [chloroplast] + 0.0106338 prot_G01365 [chloroplast] + 0.0033811 prot_G01636 [chloroplast] + 0.0266649 prot_G01696 [chloroplast] + 0.0118793 prot_G01706 [chloroplast] + 0.0167511 prot_G01767 [chloroplast] + 0.0144323 prot_P56761 [chloroplast] + 0.00342562 prot_P56779 [chloroplast] + 0.00150243 prot_P56781 [chloroplast] + 0.0025454 prot_P56782 [chloroplast] + 0.00239724 prot_P56790 [chloroplast] + 0.00163125 prot_P60129 [chloroplast] + 0.00139477 prot_P61839 [chloroplast] + 0.00161446 prot_P62095 [chloroplast] + 0.00152104 prot_P62100 [chloroplast] + 0.00138054 prot_P62109 [chloroplast] + 0.00172321 prot_P62113 [chloroplast] => O2, oxygen [chloroplast] + 4 H+, proton [thylakoidLumen] + 2 Plastoquinol-9 [chloroplast]
   Genes: ATTanz_1_CG10190 and ATTanz_1_CG10590 and ATTanz_1_CG11040 and ATTanz_1_CG11350 and ATTanz_1_1G15490 and ATTanz_1_1G42390 and ATTanz_1_1G59910 and ATTanz_1_1G70640 and ATTanz_1_2G14190 and ATTanz_1_2G29960 and ATTanz_1_3G30260 and ATTanz_1_4G14150 and ATTanz_1_5G66040 and AtCg00070 and AtCg00080 and AtCg00220 and AtCg00270 and AtCg00300 and AtCg00550 and AtCg00560 and AtCg00570 and AtCg00580 and AtCg00690 and AtCg00700

949. photosystem II, EC 1.10.3.9
   2 H2O, water [chloroplast] + 4 H+, proton [chloroplast] + 4 Photon [chloroplast] + 2 Plastoquinone-9 [chloroplast] + 0.00847227 prot_G00024 [chloroplast] + 0.00585607 prot_G00137 [chloroplast] + 0.00852701 prot_G00232 [chloroplast] + 0.0043989 prot_G00284 [chloroplast] + 0.00411388 prot_G00503 [chloroplast] + 0.00354605 prot_G00579 [chloroplast] + 0.00334461 prot_G00816 [chloroplast] + 0.00747528 prot_G01199 [chloroplast] + 0.0106338 prot_G01365 [chloroplast] + 0.0170967 prot_G01601 [chloroplast] + 0.0266649 prot_G01696 [chloroplast] + 0.0118793 prot_G01706 [chloroplast] + 0.0033811 prot_G01765 [chloroplast] + 0.0144323 prot_P56761 [chloroplast] + 0.00342562 prot_P56779 [chloroplast] + 0.00150243 prot_P56781 [chloroplast] + 0.0025454 prot_P56782 [chloroplast] + 0.00239724 prot_P56790 [chloroplast] + 0.00163125 prot_P60129 [chloroplast] + 0.00139477 prot_P61839 [chloroplast] + 0.00161446 prot_P62095 [chloroplast] + 0.00152104 prot_P62100 [chloroplast] + 0.00138054 prot_P62109 [chloroplast] + 0.00172321 prot_P62113 [chloroplast] => O2, oxygen [chloroplast] + 4 H+, proton [thylakoidLumen] + 2 Plastoquinol-9 [chloroplast]
   Genes: ATTanz_1_CG10190 and ATTanz_1_CG10590 and ATTanz_1_CG11030 and ATTanz_1_CG11360 and ATTanz_1_1G15490 and ATTanz_1_1G42390 and ATTanz_1_1G59910 and ATTanz_1_1G70640 and ATTanz_1_2G14190 and ATTanz_1_2G29960 and ATTanz_1_3G30260 and ATTanz_1_4G14150 and ATTanz_1_5G66040 and AtCg00070 and AtCg00080 and AtCg00220 and AtCg00270 and AtCg00300 and AtCg00550 and AtCg00560 and AtCg00570 and AtCg00580 and AtCg00690 and AtCg00700

950. photosystem II, EC 1.10.3.9
   2 H2O, water [chloroplast] + 4 H+, proton [chloroplast] + 4 Photon [chloroplast] + 2 Plastoquinone-9 [chloroplast] + 0.00847227 prot_G00024 [chloroplast] + 0.00585607 prot_G00137 [chloroplast] + 0.00852701 prot_G00232 [chloroplast] + 0.0043989 prot_G00284 [chloroplast] + 0.00411388 prot_G00503 [chloroplast] + 0.00354605 prot_G00579 [chloroplast] + 0.00334461 prot_G00816 [chloroplast] + 0.00747528 prot_G01199 [chloroplast] + 0.0106338 prot_G01365 [chloroplast] + 0.0033811 prot_G01568 [chloroplast] + 0.0266649 prot_G01696 [chloroplast] + 0.0118793 prot_G01706 [chloroplast] + 0.0170967 prot_G01731 [chloroplast] + 0.0144323 prot_P56761 [chloroplast] + 0.00342562 prot_P56779 [chloroplast] + 0.00150243 prot_P56781 [chloroplast] + 0.0025454 prot_P56782 [chloroplast] + 0.00239724 prot_P56790 [chloroplast] + 0.00163125 prot_P60129 [chloroplast] + 0.00139477 prot_P61839 [chloroplast] + 0.00161446 prot_P62095 [chloroplast] + 0.00152104 prot_P62100 [chloroplast] + 0.00138054 prot_P62109 [chloroplast] + 0.00172321 prot_P62113 [chloroplast] => O2, oxygen [chloroplast] + 4 H+, proton [thylakoidLumen] + 2 Plastoquinol-9 [chloroplast]
   Genes: ATTanz_1_CG10190 and ATTanz_1_CG10590 and ATTanz_1_CG10940 and ATTanz_1_CG11450 and ATTanz_1_1G15490 and ATTanz_1_1G42390 and ATTanz_1_1G59910 and ATTanz_1_1G70640 and ATTanz_1_2G14190 and ATTanz_1_2G29960 and ATTanz_1_3G30260 and ATTanz_1_4G14150 and ATTanz_1_5G66040 and AtCg00070 and AtCg00080 and AtCg00220 and AtCg00270 and AtCg00300 and AtCg00550 and AtCg00560 and AtCg00570 and AtCg00580 and AtCg00690 and AtCg00700

951. photosystem II, EC 1.10.3.9
   2 H2O, water [chloroplast] + 4 H+, proton [chloroplast] + 4 Photon [chloroplast] + 2 Plastoquinone-9 [chloroplast] + 0.00847227 prot_G00024 [chloroplast] + 0.00585607 prot_G00137 [chloroplast] + 0.00852701 prot_G00232 [chloroplast] + 0.0043989 prot_G00284 [chloroplast] + 0.00411388 prot_G00503 [chloroplast] + 0.00354605 prot_G00579 [chloroplast] + 0.00334461 prot_G00816 [chloroplast] + 0.00747528 prot_G01199 [chloroplast] + 0.0106338 prot_G01365 [chloroplast] + 0.0170967 prot_G01639 [chloroplast] + 0.0266649 prot_G01696 [chloroplast] + 0.0118793 prot_G01706 [chloroplast] + 0.0033811 prot_G01722 [chloroplast] + 0.0144323 prot_P56761 [chloroplast] + 0.00342562 prot_P56779 [chloroplast] + 0.00150243 prot_P56781 [chloroplast] + 0.0025454 prot_P56782 [chloroplast] + 0.00239724 prot_P56790 [chloroplast] + 0.00163125 prot_P60129 [chloroplast] + 0.00139477 prot_P61839 [chloroplast] + 0.00161446 prot_P62095 [chloroplast] + 0.00152104 prot_P62100 [chloroplast] + 0.00138054 prot_P62109 [chloroplast] + 0.00172321 prot_P62113 [chloroplast] => O2, oxygen [chloroplast] + 4 H+, proton [thylakoidLumen] + 2 Plastoquinol-9 [chloroplast]
   Genes: ATTanz_1_CG10190 and ATTanz_1_CG10590 and ATTanz_1_CG10930 and ATTanz_1_CG11460 and ATTanz_1_1G15490 and ATTanz_1_1G42390 and ATTanz_1_1G59910 and ATTanz_1_1G70640 and ATTanz_1_2G14190 and ATTanz_1_2G29960 and ATTanz_1_3G30260 and ATTanz_1_4G14150 and ATTanz_1_5G66040 and AtCg00070 and AtCg00080 and AtCg00220 and AtCg00270 and AtCg00300 and AtCg00550 and AtCg00560 and AtCg00570 and AtCg00580 and AtCg00690 and AtCg00700

952. photosystem II, EC 1.10.3.9
   2 H2O, water [chloroplast] + 4 H+, proton [chloroplast] + 4 Photon [chloroplast] + 2 Plastoquinone-9 [chloroplast] + 0.00847227 prot_G00024 [chloroplast] + 0.00585607 prot_G00137 [chloroplast] + 0.00852701 prot_G00232 [chloroplast] + 0.0043989 prot_G00284 [chloroplast] + 0.00411388 prot_G00503 [chloroplast] + 0.00354605 prot_G00579 [chloroplast] + 0.00334461 prot_G00816 [chloroplast] + 0.00747528 prot_G01199 [chloroplast] + 0.0106338 prot_G01365 [chloroplast] + 0.0162694 prot_G01576 [chloroplast] + 0.0106965 prot_G01588 [chloroplast] + 0.0266649 prot_G01619 [chloroplast] + 0.0033811 prot_G01684 [chloroplast] + 0.0144323 prot_P56761 [chloroplast] + 0.00342562 prot_P56779 [chloroplast] + 0.00150243 prot_P56781 [chloroplast] + 0.0025454 prot_P56782 [chloroplast] + 0.00239724 prot_P56790 [chloroplast] + 0.00163125 prot_P60129 [chloroplast] + 0.00139477 prot_P61839 [chloroplast] + 0.00161446 prot_P62095 [chloroplast] + 0.00152104 prot_P62100 [chloroplast] + 0.00138054 prot_P62109 [chloroplast] + 0.00172321 prot_P62113 [chloroplast] => O2, oxygen [chloroplast] + 4 H+, proton [thylakoidLumen] + 2 Plastoquinol-9 [chloroplast]
   Genes: ATTanz_1_CG10360 and ATTanz_1_CG10500 and ATTanz_1_CG10730 and ATTanz_1_CG11570 and ATTanz_1_1G15490 and ATTanz_1_1G42390 and ATTanz_1_1G59910 and ATTanz_1_1G70640 and ATTanz_1_2G14190 and ATTanz_1_2G29960 and ATTanz_1_3G30260 and ATTanz_1_4G14150 and ATTanz_1_5G66040 and AtCg00070 and AtCg00080 and AtCg00220 and AtCg00270 and AtCg00300 and AtCg00550 and AtCg00560 and AtCg00570 and AtCg00580 and AtCg00690 and AtCg00700

953. photosystem II, EC 1.10.3.9
   2 H2O, water [chloroplast] + 4 H+, proton [chloroplast] + 4 Photon [chloroplast] + 2 Plastoquinone-9 [chloroplast] + 0.00847227 prot_G00024 [chloroplast] + 0.00585607 prot_G00137 [chloroplast] + 0.00852701 prot_G00232 [chloroplast] + 0.0043989 prot_G00284 [chloroplast] + 0.00411388 prot_G00503 [chloroplast] + 0.00354605 prot_G00579 [chloroplast] + 0.00334461 prot_G00816 [chloroplast] + 0.00747528 prot_G01199 [chloroplast] + 0.0106338 prot_G01365 [chloroplast] + 0.0118793 prot_G01575 [chloroplast] + 0.0033811 prot_G01664 [chloroplast] + 0.0170967 prot_G01673 [chloroplast] + 0.0266649 prot_G01698 [chloroplast] + 0.0144323 prot_P56761 [chloroplast] + 0.00342562 prot_P56779 [chloroplast] + 0.00150243 prot_P56781 [chloroplast] + 0.0025454 prot_P56782 [chloroplast] + 0.00239724 prot_P56790 [chloroplast] + 0.00163125 prot_P60129 [chloroplast] + 0.00139477 prot_P61839 [chloroplast] + 0.00161446 prot_P62095 [chloroplast] + 0.00152104 prot_P62100 [chloroplast] + 0.00138054 prot_P62109 [chloroplast] + 0.00172321 prot_P62113 [chloroplast] => O2, oxygen [chloroplast] + 4 H+, proton [thylakoidLumen] + 2 Plastoquinol-9 [chloroplast]
   Genes: ATTanz_1_CG10110 and ATTanz_1_CG10540 and ATTanz_1_CG11250 and ATTanz_1_CG11260 and ATTanz_1_1G15490 and ATTanz_1_1G42390 and ATTanz_1_1G59910 and ATTanz_1_1G70640 and ATTanz_1_2G14190 and ATTanz_1_2G29960 and ATTanz_1_3G30260 and ATTanz_1_4G14150 and ATTanz_1_5G66040 and AtCg00070 and AtCg00080 and AtCg00220 and AtCg00270 and AtCg00300 and AtCg00550 and AtCg00560 and AtCg00570 and AtCg00580 and AtCg00690 and AtCg00700

954. photosystem II, EC 1.10.3.9
   2 H2O, water [chloroplast] + 4 H+, proton [chloroplast] + 4 Photon [chloroplast] + 2 Plastoquinone-9 [chloroplast] + 0.00847227 prot_G00024 [chloroplast] + 0.00585607 prot_G00137 [chloroplast] + 0.00852701 prot_G00232 [chloroplast] + 0.0043989 prot_G00284 [chloroplast] + 0.00411388 prot_G00503 [chloroplast] + 0.00354605 prot_G00579 [chloroplast] + 0.00334461 prot_G00816 [chloroplast] + 0.00747528 prot_G01199 [chloroplast] + 0.0106338 prot_G01365 [chloroplast] + 0.0118793 prot_G01575 [chloroplast] + 0.0266649 prot_G01698 [chloroplast] + 0.0033811 prot_G01740 [chloroplast] + 0.0167511 prot_G01767 [chloroplast] + 0.0144323 prot_P56761 [chloroplast] + 0.00342562 prot_P56779 [chloroplast] + 0.00150243 prot_P56781 [chloroplast] + 0.0025454 prot_P56782 [chloroplast] + 0.00239724 prot_P56790 [chloroplast] + 0.00163125 prot_P60129 [chloroplast] + 0.00139477 prot_P61839 [chloroplast] + 0.00161446 prot_P62095 [chloroplast] + 0.00152104 prot_P62100 [chloroplast] + 0.00138054 prot_P62109 [chloroplast] + 0.00172321 prot_P62113 [chloroplast] => O2, oxygen [chloroplast] + 4 H+, proton [thylakoidLumen] + 2 Plastoquinol-9 [chloroplast]
   Genes: ATTanz_1_CG10110 and ATTanz_1_CG10540 and ATTanz_1_CG11160 and ATTanz_1_CG11350 and ATTanz_1_1G15490 and ATTanz_1_1G42390 and ATTanz_1_1G59910 and ATTanz_1_1G70640 and ATTanz_1_2G14190 and ATTanz_1_2G29960 and ATTanz_1_3G30260 and ATTanz_1_4G14150 and ATTanz_1_5G66040 and AtCg00070 and AtCg00080 and AtCg00220 and AtCg00270 and AtCg00300 and AtCg00550 and AtCg00560 and AtCg00570 and AtCg00580 and AtCg00690 and AtCg00700